# De Novo Triacylglycerol Biosynthesis TG(14:0/18:0/20:0) (SMP0095767, PW096790)

Organism: Drosophila melanogaster
Category: Metabolic

## Description
A triglyceride (TG, triacylglycerol, TAG, or triacylglyceride) is an ester derived from glycerol and three fatty acids. Triglycerides are the main constituents of body fat in humans and other animals, as well as vegetable fat (Wikipedia). De novo biosynthesis of triglycerides is also known as the phosphatidic acid pathway. All membrane-localized enzymes are coloured dark green in the image. First, dihydroxyacetone phosphate (or glycerone phosphate) from glycolysis is used by the cytoplasmic enzyme glycerol-3-phosphate dehydrogenase [NAD(+)] to synthesize sn-glycerol 3-phosphate. Second, the mitochondrial outer membrane enzyme glycerol-3-phosphate acyltransferase esterifies an acyl-group to the sn-1 position of sn-glycerol 3-phosphate to form 1-acyl-sn-glycerol 3-phosphate (lysophosphatidic acid or LPA). The next three steps are localized to the endoplasmic reticulum membrane. The enzyme 1-acyl-sn-glycerol-3-phosphate acyltransferase converts LPA into phosphatidic acid (1,2-diacyl-sn-glycerol 3-phosphate) by esterifying an acyl-group to the sn-2 position of the glycerol backbone. Next, phosphatidate phosphatase catalyzes the conversion of phosphatidic acid into diacylglycerol. Last, the enzyme diacylglycerol O-acyltransferase synthesizes triacylglycerol from diacylglycerol and a fatty acyl-CoA.

## Proteins
Putative phosphatidate phosphatase (wun, Q9V576); BcDNA.GH07066 (mino, Q9Y137); O-acyltransferase (CG8112, Q8MYW9); 1-acyl-sn-glycerol-3-phosphate acyltransferase (Agpat1, Q9VYJ4); Glycerol-3-phosphate dehydrogenase [NAD(+)], cytoplasmic (Gpdh, Q9VML0)

## Metabolites
Coenzyme A; DG(14:0/18:0/0:0); Dihydroxyacetone phosphate; Eicosanoyl-CoA; Glycerol 3-phosphate; Hydrogen Ion; LPA(14:0/0:0); NAD; NADH; PA(14:0/18:0); Phosphate; Stearoyl-CoA; TG(14:0/18:0/20:0); Tetradecanoyl-CoA; Water

## Steps
1. NADH + Dihydroxyacetone phosphate + Hydrogen Ion => NAD + Glycerol 3-phosphate; enzyme: Glycerol-3-phosphate dehydrogenase [NAD(+)], cytoplasmic (Gpdh)
2. Tetradecanoyl-CoA + Glycerol 3-phosphate => Coenzyme A + LPA(14:0/0:0); enzyme: BcDNA.GH07066 (mino)
3. Transport: LPA(14:0/0:0) [Mitochondrial Outer Membrane] => LPA(14:0/0:0) [Endoplasmic Reticulum Membrane]
4. Stearoyl-CoA + LPA(14:0/0:0) => Coenzyme A + PA(14:0/18:0); enzyme: 1-acyl-sn-glycerol-3-phosphate acyltransferase (Agpat1)
5. Water + PA(14:0/18:0) => DG(14:0/18:0/0:0) + Phosphate; enzyme: Phosphatidate phosphatase (wun)
6. Eicosanoyl-CoA + DG(14:0/18:0/0:0) => TG(14:0/18:0/20:0) + Coenzyme A; enzyme: O-acyltransferase (CG8112)

## Linked pathways
Glycolysis via Dihydroxyacetone phosphate